Magnetospirillum_magneticum_AMB (FreilichLab/Supplementary_methanogenesis): Riboflavin metabolism
Organism: Paramagnetospirillum magneticum
9 reactions and 7 genes.
The model file names no subsystems; reactions are grouped by the subsystem or pathway that their identifiers have in BiGG, VMH, KEGG or MetaCyc, so a group may be only a fragment of its pathway.

reaction | equation | compartment | EC | gene rule | PMID
5-amino-6-(5-phosphoribitylamino)uracil:NADP+ 1'-oxidoreductase | 5-Amino-6--5-phosphoribitylaminouracil + NADP <=> NADPH + H+ + 5-Amino-6--5-phosphoribosylaminouracil | cytosol_0 | 1.1.1.193 | fig_6666666_883286_peg_2491 | -
D ribulose 5 phosphate formate lyase L 3 4 dihydroxybutan 2 one 4 phosphate forming | D-Ribulose5-phosphate => H+ + 3-4-dihydroxy-2-butanone4-phosphate + Formate | cytosol_0 | 4.1.99.12 | fig_6666666_883286_peg_23 and fig_6666666_883286_peg_2494 | -
5 amino 6 D ribitylaminouracil butanedionetransferase | 4--1-D-Ribitylamino-5-aminouracil + 3-4-dihydroxy-2-butanone4-phosphate <=> H+ + Phosphate + 6-7-Dimethyl-8--1-D-ribityllumazine + 2 H2O | cytosol_0 | 2.5.1.78 | fig_6666666_883286_peg_2495 | -
6 7 Dimethyl 8 1 D ribityllumazine 6 7 dimethyl 8 1 D ribityllumazine 2 3 butanediyltransferase | H+ + 2 6-7-Dimethyl-8--1-D-ribityllumazine => Riboflavin + 4--1-D-Ribitylamino-5-aminouracil | cytosol_0 | 2.5.1.9 | fig_6666666_883286_peg_2492 or fig_6666666_883286_peg_2493 | -
ATP:riboflavin 5'-phosphotransferase | Riboflavin + ATP <=> ADP + FMN | cytosol_0 | 2.7.1.26 | fig_6666666_883286_peg_883 | -
ATP:FMN adenylyltransferase | ATP + FMN => FAD + PPi | cytosol_0 | 2.7.7.2 | fig_6666666_883286_peg_883 | -
GTP 7 8 8 9 dihydrolase diphosphate forming | GTP + 3 H2O => 3 H+ + 2,5-Diamino-6-(5'-phosphoribosylamino)-4-pyrimidineone + PPi + Formate | cytosol_0 | 3.5.4.25 | fig_6666666_883286_peg_23 or fig_6666666_883286_peg_2494 | -
2 5 Diamino 6 hydroxy 4 5 phosphoribosylamino pyrimidine 2 aminohydrolase | H+ + 2,5-Diamino-6-(5'-phosphoribosylamino)-4-pyrimidineone + H2O => 5-Amino-6--5-phosphoribosylaminouracil + NH3 | cytosol_0 | 3.5.4.26 | fig_6666666_883286_peg_2491 | -
pyrimidine phosphatase | 5-Amino-6--5-phosphoribitylaminouracil + H2O => 4--1-D-Ribitylamino-5-aminouracil + Phosphate | cytosol_0 | 3.1.3.-, 3.1.3.104 | - | -